One subsystem of 121114_Recon2betaRecon (opencobra/cobratoolbox), a genome-scale metabolic model of Homo sapiens: 27 reactions and 38 genes.

1. Fucokinase, EC 2.7.1.52
   ATP(4-) + L-fucose -> ADP + H+ + L-Fucose 1-phosphate  (cytosol)
   Genes: FCSK
   Note: kh 1/6/03 NCD

2. fucose-1-phosphate guanylyltransferase, EC 2.7.7.30
   H+ + GTP + L-Fucose 1-phosphate <-> Diphosphate + GDP-L-fucose(2-)  (cytosol)
   Genes: FPGT

3. hexokinase (D-mannose:ATP), EC 2.7.1.7
   ATP(4-) + D-Mannose -> ADP + H+ + D-Mannose 6-phosphate  (cytosol)
   Genes: (HK1) or (GCK) or (HK1) or (GCK) or (HK1) or (HK2) or (HK1) or (HK1) or (HK3) or (HKDC1) or (GCK)
   Evidence: PMID 4557975
   Note: D-Glucose, D-mannose, D-fructose, sorbitol and D-glucosamine can act as acceptors; ITP and dATP can act as donors. The liver isoenzyme has sometimes been called glucokinase. also active in ecoli PMID: 4557975

4. mannose-6-phosphate isomerase, EC 5.3.1.8
   D-Mannose 6-phosphate <-> D-Fructose 6-phosphate  (cytosol)
   Genes: MPI

5. 6-phosphofructo-2-kinase, EC 2.7.1.105
   ATP(4-) + D-Fructose 6-phosphate -> ADP + H+ + beta-D-fructofuranose 2,6-bisphosphate(4-)  (cytosol)
   Genes: (PFKFB4) or (PFKFB1) or (PFKFB3) or (PFKFB2)

6. Fructose-2,6-bisphosphate 2-phosphatase, EC 3.1.3.46
   H2O + beta-D-fructofuranose 2,6-bisphosphate(4-) -> phosphate + D-Fructose 6-phosphate  (cytosol)
   Genes: (FBP1) or (PFKFB4) or (PFKFB1) or (PFKFB3) or (PFKFB2) or (FBP2)

7. UTP:D-fructose-6-phosphate 1-phosphotransferase EC:2.7.1.11
   UTP + D-Fructose 6-phosphate -> H+ + UDP + D-Fructose 1,6-bisphosphate  (cytosol)
   Genes: (ALDH5A1) or (KIAA0319)
   Evidence: PMID 11945275, 4276999

8. phosphomannomutase, EC 5.4.2.8
   D-Mannose 1-phosphate <-> D-Mannose 6-phosphate  (cytosol)
   Genes: (PMM1) or (PGM2) or (PMM2)

9. mannose-1-phosphate guanylyltransferase (GDP), EC 2.7.7.22
   H+ + GDP + D-Mannose 1-phosphate -> phosphate + GDP-alpha-D-mannose(2-)  (cytosol)
   Genes: (GMPPA) or (GMPPA) or (GMPPB) or (GMPPB)

10. GDP-D-mannose dehydratase, EC 4.2.1.47
   GDP-alpha-D-mannose(2-) -> H2O + GDP-4-dehydro-6-deoxy-alpha-D-mannose(2-)  (cytosol)
   Genes: GMDS

11. GDP-L-fucose synthase, EC 1.1.1.271
   H+ + NADPH + GDP-4-dehydro-6-deoxy-alpha-D-mannose(2-) -> NADP+ + GDP-L-fucose(2-)  (cytosol)
   Genes: GFUS
   Note: Both human and Escherichia coli enzymes can use NADH in place of  NADPH to a slight extent. IT

12. GTP:alpha-D-mannose-1-phosphate guanylyltransferase Fructose and mannose metabolism EC:2.7.7.13
   H+ + GTP + D-Mannose 1-phosphate <-> Diphosphate + GDP-alpha-D-mannose(2-)  (cytosol)
   Genes: CTH
   Evidence: PMID 10025667, 8549746, 9451026

13. Glycolysis / Glyconeogenesis EC:2.7.1.1
   D-Mannose + ITP(3-) -> H+ + IDP(3-) + D-Mannose 6-phosphate  (cytosol)
   Genes: (AACS) or (R39999.1)
   Evidence: PMID 16906315, 7061426, 7150652, 8717435

14. Glycolysis / Glyconeogenesis EC:2.7.1.1
   D-Mannose + dATP -> H+ + D-Mannose 6-phosphate + dADP  (cytosol)
   Genes: OTC
   Evidence: PMID 16906315, 7061426, 7150652, 8717435

15. RE0864
   ATP(4-) + 1-deoxy-1-(N6-lysino)-D-fructose <-> ADP + H+ + fructoselysine 3-phosphate  (cytosol)
   Evidence: PMID 11016445

16. RE0875
   ATP(4-) + fructoseglycine <-> ADP + H+ + fructoseglycine ketone 3-phosphate  (cytosol)
   Evidence: PMID 11016445

17. RE1508
   ATP(4-) + D-Mannose 1-phosphate <-> ADP + H+ + D-Mannose 1,6-bisphosphate  (cytosol)
   Evidence: PMID 10085245

18. D-Fructose 1-phosphate D-glyceraldehyde-3-phosphate-lyase, EC 4.1.2.13
   D-Fructose 1-phosphate <-> Dihydroxyacetone phosphate + D-Glyceraldehyde  (cytosol)
   Genes: (ALDOA) or (ALDOA) or (ALDOA) or (ALDOB) or (ALDOC)

19. triokinase, EC 2.7.1.28
   ATP(4-) + D-Glyceraldehyde -> ADP + H+ + Glyceraldehyde 3-phosphate  (cytosol)

20. hexokinase (D-fructose:ATP), EC 2.7.1.1
   ATP(4-) + D-Fructose -> ADP + H+ + D-Fructose 6-phosphate  (cytosol)
   Genes: (GCK) or (GCK) or (HK1) or (HK1) or (HK3) or (HK1) or (HK2) or (GCK) or (HK1) or (HKDC1) or (HK1)
   Note: D-Glucose, D-mannose, D-fructose, sorbitol and D-glucosamine can act as acceptors; ITP and dATP can act as donors. The liver isoenzyme has sometimes been called glucokinase. Same as 2.7.1.4

21. ketohexokinase, EC 2.7.1.3
   ATP(4-) + D-Fructose -> ADP + H+ + D-Fructose 1-phosphate  (cytosol)
   Genes: (KHK) or (KHK)

22. D-sorbitol dehydrogenase (D-fructose producing), EC 1.1.1.14
   NAD+ + D-glucitol -> H+ + NADH + D-Fructose  (cytosol)
   Genes: SORD
   Evidence: PMID 14965227

23. Glycolysis / Glyconeogenesis EC:2.7.1.1
   ITP(3-) + D-Fructose -> H+ + IDP(3-) + D-Fructose 6-phosphate  (cytosol)
   Genes: (ACSS1) or (ACSS2) or (ACSS3)
   Evidence: PMID 16906315, 7061426, 7150652, 8717435

24. Glycolysis / Glyconeogenesis EC:2.7.1.1
   dATP + D-Fructose -> H+ + dADP + D-Fructose 6-phosphate  (cytosol)
   Genes: (ACSS1) or (ACSS2) or (ACSS3)
   Evidence: PMID 16906315, 7061426, 7150652, 8717435

25. D-sorbitol reductase, EC 1.1.1.21
   H+ + NADPH + D-glucose -> NADP+ + D-glucitol  (cytosol)
   Genes: (AKR7A2) or (AKR1A1) or (AKR1B1) or (AKR1A1)
   Evidence: PMID 12071861, 9823300

26. RE1342, EC 1.1.1.21
   NAD+ + D-glucitol <-> H+ + NADH + D-glucose  (cytosol)
   Evidence: PMID 9537432
   Note: IT - fixed proton

27. RE2782
   ATP(4-) + D-glucitol <-> ADP + H+ + sorbitol 3-phosphate  (cytosol)
   Evidence: PMID 2211634

Genes: FPGT, ALDOA, ALDOB, ALDOC, FBP1, PFKFB4, PFKFB1, PFKFB3, PFKFB2, FBP2, FCSK, GFUS, GMDS, HK1, GCK, HK2, HK3, HKDC1, KHK, GMPPA, GMPPB, MPI, PMM1, PGM2, PMM2, SORD, AKR7A2, AKR1A1, AKR1B1, ALDH5A1, KIAA0319, CTH, ACSS1, ACSS2, ACSS3, AACS, R39999.1, OTC

Subsystem: Fructose and mannose metabolism